Lactobacillus reuteri strain 105c (Tjmoutinho/Lactobacillus): Glycine, serine and threonine metabolism
Organism: Limosilactobacillus reuteri
14 reactions and 16 genes.
The model file names no subsystems; reactions are grouped by the subsystem or pathway that their identifiers have in BiGG, VMH, KEGG or MetaCyc, so a group may be only a fragment of its pathway.

reaction | equation | compartment | EC | gene rule | PMID
ATP:L-aspartate 4-phosphotransferase | ATP + L-Aspartate ⇌ ADP + 4-Phospho-L-aspartate | cytosol | 2.7.2.4 | 1598_._342_._peg_._2013 | -
L-Aspartate-4-semialdehyde:NADP+ oxidoreductase (phosphorylating) | NADPH + H+ + 4-Phospho-L-aspartate → NADP + Phosphate + L-Aspartate4-semialdehyde | cytosol | 1.2.1.11 | 1598_._342_._peg_._2006 or 1598_._342_._peg_._2006 | -
L-Homoserine:NAD+ oxidoreductase | NAD + L-Homoserine ⇌ NADH + H+ + L-Aspartate4-semialdehyde | cytosol | 1.1.1.3 | 1598_._342_._peg_._623 or 1598_._342_._peg_._623 | -
L-Homoserine:NADP+ oxidoreductase | NADP + L-Homoserine ⇌ NADPH + H+ + L-Aspartate4-semialdehyde | cytosol | 1.1.1.3 | 1598_._342_._peg_._623 or 1598_._342_._peg_._623 | -
ATP:(R)-glycerate 3-phosphotransferase | ATP + Glycerate ⇌ ADP + H+ + 3-Phosphoglycerate | cytosol | 2.7.1.31 | 1598_._342_._peg_._2005 | -
ATP:L-homoserine O-phosphotransferase | ATP + L-Homoserine ⇌ ADP + H+ + O-Phospho-L-homoserine | cytosol | 2.7.1.39 | 1598_._342_._peg_._622 | -
O-phospho-L-homoserine phosphate-lyase (adding water;L-threonine-forming) | H2O + O-Phospho-L-homoserine → Phosphate + L-Threonine | cytosol | 4.2.3.1, 4.2.99.2 | 1598_._342_._peg_._624 | -
rxn12191 | NADP + Choline ⇌ NADPH + H+ + Betaine aldehyde | cytosol | 1.1.1.-, 1.1.1.1 | 1598_._342_._peg_._1002 or 1598_._342_._peg_._1520 or 1598_._342_._peg_._1887 or 1598_._342_._peg_._572 | -
choline dehydrogenase | NAD + Choline ⇌ NADH + H+ + Betaine aldehyde | cytosol | 1.1.1.1 | 1598_._342_._peg_._1002 or 1598_._342_._peg_._1520 or 1598_._342_._peg_._1887 or 1598_._342_._peg_._572 | -
L-cystathionine cysteine-lyase (deaminating; 2-oxobutanoate-forming) | H2O + Cystathionine → NH3 + L-Cysteine + 2-Oxobutyrate | cytosol | 4.4.1.1 | 1598_._342_._peg_._93 | -
L-serine hydro-lyase (adding hydrogen sulfide, L-cysteine-forming) | L-Serine + H+ + H2S ⇌ H2O + L-Cysteine | cytosol | 4.2.1.22 | 1598_._342_._peg_._1915 | -
L-serine ammonia-lyase | L-Serine → NH3 + Pyruvate | cytosol | 4.2.1.13, 4.3.1.17, 4.3.1.19 | 1598_._342_._peg_._2157 and 1598_._342_._peg_._2158 | -
5,10-Methylenetetrahydrofolate:glycine hydroxymethyltransferase | H2O + Glycine + 5-10-Methylenetetrahydrofolate ⇌ L-Serine + Tetrahydrofolate | cytosol | 2.1.2.1 | 1598_._342_._peg_._227 | -
S-aminomethyldihydrolipoylprotein:(6S)-tetrahydrofolate aminomethyltransferase (ammonia-forming) | Tetrahydrofolate + S-Aminomethyldihydrolipoylprotein → NH3 + 5-10-Methylenetetrahydrofolate + Dihydrolipolprotein | cytosol | 2.1.2.10 | 1598_._342_._peg_._612 | -